Cardiolipin Biosynthesis CL(a-13:0/17:0/i-18:0/21:0) (SMP0664868)

Organism: Rattus norvegicus
Category: Metabolite Pathway / Metabolic
Propagated by homology from SMP0224357

Description:
Cardiolipin (CL) is an important component of the inner mitochondrial membrane where it constitutes about 20% of the total lipid composition. It is essential for the optimal function of numerous enzymes that are involved in mitochondrial energy metabolism (Wikipedia). Cardiolipin biosynthesis occurs mainly in the mitochondria, but there also exists an alternative synthesis route for CDP-diacylglycerol that takes place in the endoplasmic reticulum. This second route may supplement this pathway. All membrane-localized enzymes are coloured dark green in the image. First, dihydroxyacetone phosphate (or glycerone phosphate) from glycolysis is used by the cytosolic enzyme glycerol-3-phosphate dehydrogenase [NAD(+)] to synthesize sn-glycerol 3-phosphate. Second, the mitochondrial outer membrane enzyme glycerol-3-phosphate acyltransferase esterifies an acyl-group to the sn-1 position of sn-glycerol 3-phosphate to form 1-acyl-sn-glycerol 3-phosphate (lysophosphatidic acid or LPA). Third, the enzyme 1-acyl-sn-glycerol-3-phosphate acyltransferase converts LPA into phosphatidic acid (PA or 1,2-diacyl-sn-glycerol 3-phosphate) by esterifying an acyl-group to the sn-2 position of the glycerol backbone. PA is then transferred to the inner mitochondrial membrane to continue cardiolipin synthesis. Fourth, magnesium-dependent phosphatidate cytidylyltransferase catalyzes the conversion of PA into CDP-diacylglycerol. Fifth, CDP-diacylglycerol--glycerol-3-phosphate 3-phosphatidyltransferase synthesizes phosphatidylglycerophosphate (PGP). Sixth, phosphatidylglycerophosphatase and protein-tyrosine phosphatase dephosphorylates PGP to form phosphatidylglycerol (PG). Last, cardiolipin synthase catalyzes the synthesis of cardiolipin by transferring a phosphatidyl group from a second CDP-diacylglycerol to PG. It requires a divalent metal cation cofactor.

References:
PMID 15057822, PMID 22673903, PMID 15489334, PMID 15632090